One subsystem of Path2Models BMID000000140251, a genome-scale metabolic model of Desulfovibrio vulgaris subsp. vulgaris (strain DP4): 8 reactions and 11 genes.
The model assigns no subsystems; reactions are grouped by the KEGG pathway of their KEGG reaction, so a group may be only a fragment of its pathway. Arrows are two-way because the pipeline did not curate directions.

1. R07765, EC 1.3.1.93
   H(+) + NADH(2-) + (2E)-Octadecenoyl-[acp] <-> Octadecanoyl-[acyl-carrier protein] + NAD(+)  (intracellular)
   Genes: Dvul_2180

2. R07764, EC 4.2.1.134
   H2O + (2E)-Octadecenoyl-[acp] <-> 3-Hydroxyoctadecanoyl-[acp]  (intracellular)
   Genes: Dvul_0688 or Dvul_0895

3. R07763, EC 1.1.1.100
   H(+) + 3-Oxostearoyl-[acp] + NADPH <-> 3-Hydroxyoctadecanoyl-[acp] + NADP(+)  (intracellular)
   Genes: Dvul_0249 or Dvul_0687 or Dvul_1851

4. R07759, EC 1.1.1.-, 1.1.1.211, 1.1.1.330
   H(+) + 3-oxooctadecanoyl-CoA(4-) + NADPH <-> 3-hydroxyoctadecanoyl-CoA(4-) + NADP(+)  (intracellular)
   Genes: Dvul_0249 or Dvul_0687 or Dvul_1851

5. R07762, EC 2.3.1.179, 2.3.1.199, 2.3.1.41
   CO(2) + 3-Oxostearoyl-[acp] + holo-[acyl-carrier protein] <-> carboxyacetyl-[acyl-carrier protein] + palmitoyl-[acyl-carrier protein]  (intracellular)
   Genes: Dvul_1853 or Dvul_0685

6. Oleoyl-CoA hydrolase, EC 3.1.2.-, 3.1.2.2, 3.1.2.20
   H2O + oleoyl-CoA(4-) <-> H(+) + CoA + oleate  (intracellular)
   Genes: Dvul_1242

7. Stearoyl-CoA hydrolase, EC 3.1.2.2, 3.1.2.20
   H2O + stearoyl-CoA(4-) <-> H(+) + CoA + stearate  (intracellular)
   Genes: Dvul_1242

8. Palmitoyl-CoA hydrolase, EC 3.1.2.2, 3.1.2.22
   H2O + palmitoyl-CoA <-> H(+) + palmitate + CoA  (intracellular)
   Genes: Dvul_1242 or Dvul_0263 or Dvul_1626

Genes: Dvul_2180, Dvul_0688, Dvul_0895, Dvul_1853, Dvul_0685, Dvul_0249, Dvul_0687, Dvul_1851, Dvul_1242, Dvul_0263, Dvul_1626

Subsystem: Biosynthesis of unsaturated fatty acids